One subsystem of AGORA2 Ureaplasma urealyticum serovar 8 str ATCC 27618, a genome-scale metabolic model of Ureaplasma urealyticum serovar 8 str ATCC 27618, version 2.01: 101 reactions and 16 genes.

- 2-Demethylmenaquinone 8 [extracellular space] + ATP [cytosol] + Water [cytosol] => 2-Demethylmenaquinone 8 [cytosol] + ADP [cytosol] + proton [cytosol] + hydrogenphosphate [cytosol]. 2-Demethylmenaquinone 8 uptake via ABC transporter, no gene assigned.
- 4-Aminobenzoate [extracellular space] + proton [extracellular space] => 4-Aminobenzoate [cytosol] + proton [cytosol]. 4-aminobenzoic acid transport via proton symport, no gene assigned.
- N-acetyl-D-glucosamine [extracellular space] + Phosphoenolpyruvate [cytosol] => N-acetyl-D-glucosamine 6-phosphate(2-) [cytosol] + Pyruvate [cytosol]. N-Acetyl-D-glucosamine transport via PEP:Pyr PTS (EC 2.7.1.69), encoded by unknown gene and g.2647.peg.306 and unknown genes.
- Acetate [extracellular space] <=> Acetate [cytosol]. acetate transporter, no gene assigned.
- L-alanyl-L-aspartate [extracellular space] + ATP [cytosol] + Water [cytosol] => ADP [cytosol] + L-alanyl-L-aspartate [cytosol] + proton [cytosol] + hydrogenphosphate [cytosol]. L-alanyl-L-aspartate transport via ABC system, encoded by g.2647.peg.576 or g.2647.peg.655 or g.2647.peg.38.
- L-alanyl-L-glutamine [extracellular space] + ATP [cytosol] + Water [cytosol] => ADP [cytosol] + L-alanyl-L-glutamine [cytosol] + proton [cytosol] + hydrogenphosphate [cytosol]. L-alanyl-L-glutamine transport via ABC system, encoded by g.2647.peg.576 or g.2647.peg.655 or g.2647.peg.38.
- L-alanyl-L-glutamate [extracellular space] + ATP [cytosol] + Water [cytosol] => ADP [cytosol] + L-alanyl-L-glutamate [cytosol] + proton [cytosol] + hydrogenphosphate [cytosol]. L-alanyl-L-glutamate transport via ABC system, encoded by g.2647.peg.576 or g.2647.peg.655 or g.2647.peg.38.
- L-alanylglycine [extracellular space] + ATP [cytosol] + Water [cytosol] => ADP [cytosol] + L-alanylglycine [cytosol] + proton [cytosol] + hydrogenphosphate [cytosol]. L-alanylglycine transport via ABC system, encoded by g.2647.peg.576 or g.2647.peg.655 or g.2647.peg.38.
- L-alanyl-L-histidine [extracellular space] + ATP [cytosol] + Water [cytosol] => ADP [cytosol] + L-alanyl-L-histidine [cytosol] + proton [cytosol] + hydrogenphosphate [cytosol]. L-alanyl-L-histidine transport via ABC system, encoded by g.2647.peg.576 or g.2647.peg.655 or g.2647.peg.38.
- L-alanyl-L-leucine [extracellular space] + ATP [cytosol] + Water [cytosol] => ADP [cytosol] + L-alanyl-L-leucine [cytosol] + proton [cytosol] + hydrogenphosphate [cytosol]. L-alanyl-L-leucine transport via ABC system, encoded by g.2647.peg.576 or g.2647.peg.655 or g.2647.peg.38.
- L-alanyl-L-threonine [extracellular space] + ATP [cytosol] + Water [cytosol] => ADP [cytosol] + L-alanyl-L-threonine [cytosol] + proton [cytosol] + hydrogenphosphate [cytosol]. L-alanyl-L-threonine transport via ABC system, encoded by g.2647.peg.576 or g.2647.peg.655 or g.2647.peg.38.
- L-alanine [extracellular space] + proton [extracellular space] <=> L-alanine [cytosol] + proton [cytosol]. L-Alanine Reversible Transport via Proton Symport, no gene assigned.
- AMP [extracellular space] + proton [extracellular space] => AMP [cytosol] + proton [cytosol]. AMP transport in via proton symport, irreversible, no gene assigned.
- Arbutin [extracellular space] + Phosphoenolpyruvate [cytosol] => Arbutin 6-phosphate [cytosol] + Pyruvate [cytosol]. arbutin transport via PEP:Pyr PTS, encoded by unknown genes and g.2647.peg.306 and unknown genes.
- L-arginine [extracellular space] + proton [extracellular space] => L-arginine [cytosol] + proton [cytosol]. L arginine transport in via proton symport, no gene assigned.
- L-aspartate [extracellular space] + proton [extracellular space] <=> L-aspartate [cytosol] + proton [cytosol]. L-aspartate reversible transport via proton symport, no gene assigned.
- calcium(2+) [extracellular space] + proton [cytosol] => calcium(2+) [cytosol] + proton [extracellular space]. Calcium transport via proton antiport, irreversible, no gene assigned.
- ATP [cytosol] + Cadmium [cytosol] + Water [cytosol] => ADP [cytosol] + Cadmium [extracellular space] + proton [cytosol] + hydrogenphosphate [cytosol]. cadmium transport out via ABC system (EC 3.6.3.3, 3.6.3.46), encoded by g.2647.peg.294.
- ATP [cytosol] + L-cysteinylglycine [extracellular space] + Water [cytosol] => ADP [cytosol] + L-cysteinylglycine [cytosol] + proton [cytosol] + hydrogenphosphate [cytosol]. L-cysteinylglycine transport via ABC system, encoded by g.2647.peg.576 or g.2647.peg.655 or g.2647.peg.38.
- CMP [extracellular space] + proton [extracellular space] <=> CMP [cytosol] + proton [cytosol]. CMP transport via proton symport, no gene assigned.
- Carbon dioxide [extracellular space] <=> Carbon dioxide [cytosol]. CO2 Transporter via Diffusion, no gene assigned.
- Coenzyme A [extracellular space] <=> Coenzyme A [cytosol]. CoA transporter, no gene assigned.
- Cytidine [extracellular space] + proton [extracellular space] => Cytidine [cytosol] + proton [cytosol]. cytidine transport in via proton symport, no gene assigned.
- ATP [cytosol] + Co2+ [extracellular space] + Water [cytosol] => ADP [cytosol] + Co2+ [cytosol] + proton [cytosol] + hydrogenphosphate [cytosol]. Cobalt transport via ABC system, no gene assigned.
- dATP [extracellular space] <=> dATP [cytosol]. Dinucleoside transport (dATP), no gene assigned.
- ATP [cytosol] + Gemcitabine [extracellular space] + Water [cytosol] => ADP [cytosol] + Gemcitabine [cytosol] + proton [cytosol] + hydrogenphosphate [cytosol]. Gemcitabine (2,2-difluorodeoxycytidine) Purine nucleoside ABC transporter, no gene assigned.
- 2,2-Difluorodeoxyuridine [cytosol] => 2,2-Difluorodeoxyuridine [extracellular space]. 2,2-Difluorodeoxyuridine export, no gene assigned.
- ATP [cytosol] + Fe2+ [extracellular space] + Water [cytosol] => ADP [cytosol] + Fe2+ [cytosol] + proton [cytosol] + hydrogenphosphate [cytosol]. iron (II) transport via ABC system, no gene assigned.
- ATP [cytosol] + Fe3+ [extracellular space] + Water [cytosol] => ADP [cytosol] + Fe3+ [cytosol] + proton [cytosol] + hydrogenphosphate [cytosol]. iron (III) transport via ABC system (EC 3.6.3.30), no gene assigned.
- ATP [cytosol] + Ferrichrome [extracellular space] + Water [cytosol] => ADP [cytosol] + Ferrichrome [cytosol] + proton [cytosol] + hydrogenphosphate [cytosol]. Ferrichrome transport via ABC module, encoded by (g.2647.peg.619 or g.2647.peg.559 or g.2647.peg.677) and unknown genes.
- ATP [cytosol] + 2 Citrate [extracellular space] + Fe3+ [extracellular space] + Water [cytosol] => ADP [cytosol] + 2 Citrate [cytosol] + Fe3+ [cytosol] + proton [cytosol] + hydrogenphosphate [cytosol]. iron (III) dicitrate transport via ABC system, encoded by g.2647.peg.548.
- D-Fructose [extracellular space] + Phosphoenolpyruvate [cytosol] => D-Fructose 1-phosphate [cytosol] + Pyruvate [cytosol]. D-fructose transport via PEP:Pyr PTS, encoded by unknown gene and g.2647.peg.306 and unknown genes.
- galactitol [extracellular space] + Phosphoenolpyruvate [cytosol] => Galactitol 1-phosphate [cytosol] + Pyruvate [cytosol]. Galactitol transport via PEP:Pyr PTS, encoded by unknown genes and g.2647.peg.306.
- D-Glucosamine [extracellular space] + Phosphoenolpyruvate [cytosol] => D-Glucosamine 6-phosphate [cytosol] + Pyruvate [cytosol]. D-glucosamine transport via PEP:Pyr PTS, encoded by unknown gene and g.2647.peg.306.
- D-glucose [extracellular space] + Phosphoenolpyruvate [cytosol] => D-Glucose 6-phosphate [cytosol] + Pyruvate [cytosol]. D-glucose transport via PEP:Pyr PTS, encoded by unknown genes and g.2647.peg.306.
- L-glutamine [extracellular space] + proton [extracellular space] <=> L-glutamine [cytosol] + proton [cytosol]. L-glutamine reversible transport via proton symport, no gene assigned.
- ATP [cytosol] + Glycyl-L-asparagine [extracellular space] + Water [cytosol] => ADP [cytosol] + Glycyl-L-asparagine [cytosol] + proton [cytosol] + hydrogenphosphate [cytosol]. Glycyl-L-asparagine transport via ABC system, encoded by g.2647.peg.576 or g.2647.peg.655 or g.2647.peg.38.
- ATP [cytosol] + Glycyl-L-aspartate [extracellular space] + Water [cytosol] => ADP [cytosol] + Glycyl-L-aspartate [cytosol] + proton [cytosol] + hydrogenphosphate [cytosol]. Glycyl-L-aspartate transport via ABC system, encoded by g.2647.peg.576 or g.2647.peg.655 or g.2647.peg.38.
- ATP [cytosol] + Gly-Cys [extracellular space] + Water [cytosol] => ADP [cytosol] + Gly-Cys [cytosol] + proton [cytosol] + hydrogenphosphate [cytosol]. Gly-Cys ABC transporter, encoded by g.2647.peg.576 or g.2647.peg.655 or g.2647.peg.38.
- Glycerol [cytosol] <=> Glycerol [extracellular space]. Glycerol Transport via Channel, no gene assigned.
- ATP [cytosol] + Glycyl-L-glutamine [extracellular space] + Water [cytosol] => ADP [cytosol] + Glycyl-L-glutamine [cytosol] + proton [cytosol] + hydrogenphosphate [cytosol]. Glycyl-L-glutamine transport via ABC system, encoded by g.2647.peg.576 or g.2647.peg.655 or g.2647.peg.38.
- ATP [cytosol] + Glycyl-L-glutamate [extracellular space] + Water [cytosol] => ADP [cytosol] + Glycyl-L-glutamate [cytosol] + proton [cytosol] + hydrogenphosphate [cytosol]. Glycyl-L-glutamate transport via ABC system, encoded by g.2647.peg.576 or g.2647.peg.655 or g.2647.peg.38.
- Glycylleucine [extracellular space] + proton [extracellular space] => Glycylleucine [cytosol] + proton [cytosol]. Transport of Glycylleucine by the Apical Pept1 Amino Acid Transporters, encoded by g.2647.peg.576 or g.2647.peg.655 or g.2647.peg.38.
- ATP [cytosol] + Glycyl-L-methionine [extracellular space] + Water [cytosol] => ADP [cytosol] + Glycyl-L-methionine [cytosol] + proton [cytosol] + hydrogenphosphate [cytosol]. Glycyl-L-methionine transport via ABC system, encoded by g.2647.peg.576 or g.2647.peg.655 or g.2647.peg.38.
- ATP [cytosol] + Glycylphenylalanine [extracellular space] + Water [cytosol] => ADP [cytosol] + Glycylphenylalanine [cytosol] + proton [cytosol] + hydrogenphosphate [cytosol]. Glycyl-L-phenylalanine transport via ABC system, encoded by g.2647.peg.576 or g.2647.peg.655 or g.2647.peg.38.
- ATP [cytosol] + Glycylproline [extracellular space] + Water [cytosol] => ADP [cytosol] + Glycylproline [cytosol] + proton [cytosol] + hydrogenphosphate [cytosol]. Glycyl-L-proline transport via ABC system, encoded by g.2647.peg.576 or g.2647.peg.655 or g.2647.peg.38.
- ATP [cytosol] + Glycyl-L-tyrosine [extracellular space] + Water [cytosol] => ADP [cytosol] + Glycyl-L-tyrosine [cytosol] + proton [cytosol] + hydrogenphosphate [cytosol]. Glycyl-L-tyrosine transport via ABC system, encoded by g.2647.peg.576 or g.2647.peg.655 or g.2647.peg.38.
- Guanosine [extracellular space] + proton [extracellular space] => Guanosine [cytosol] + proton [cytosol]. guanosine transport in via proton symport, no gene assigned.
- Oxidized glutathione [extracellular space] => Oxidized glutathione [cytosol]. oxidized glutathione irreversible uniport, no gene assigned.
- GTP [extracellular space] <=> GTP [cytosol]. Nucleoside transport (GTP), no gene assigned.
- Guanine [extracellular space] + proton [extracellular space] <=> Guanine [cytosol] + proton [cytosol]. guanine transport in via proton symport reversible, no gene assigned.
- Water [extracellular space] <=> Water [cytosol]. H2O Transport via Diffusion, no gene assigned.
- ATP [cytosol] + Water [cytosol] + Protoheme [extracellular space] => ADP [cytosol] + proton [cytosol] + Protoheme [cytosol] + hydrogenphosphate [cytosol]. Heme transport via ABC system (EC 3.6.3.41), no gene assigned.
- ATP [cytosol] + Water [cytosol] + Hg2+ [cytosol] => ADP [cytosol] + proton [cytosol] + Hg2+ [extracellular space] + hydrogenphosphate [cytosol]. Mercury (Hg+2) ABC transporter, encoded by g.2647.peg.294.
- proton [extracellular space] + L-histidine [extracellular space] <=> proton [cytosol] + L-histidine [cytosol]. L-histidine reversible transport via proton symport, no gene assigned.
- proton [extracellular space] + L-isoleucine [extracellular space] <=> proton [cytosol] + L-isoleucine [cytosol]. L-isoleucine reversible transport via proton symport, no gene assigned.
- proton [extracellular space] + L-leucine [extracellular space] <=> proton [cytosol] + L-leucine [cytosol]. L-leucine reversible transport via proton symport, no gene assigned.
- proton [extracellular space] + L-lysine [extracellular space] <=> proton [cytosol] + L-lysine [cytosol]. L-lysine reversible transport via proton symport, no gene assigned.
- Maltose [extracellular space] + Phosphoenolpyruvate [cytosol] => Maltose 6-phosphate [cytosol] + Pyruvate [cytosol]. maltose transport via PEP:Pyr PTS, encoded by unknown gene and g.2647.peg.306 and unknown genes.
- D-Mannose [extracellular space] + Phosphoenolpyruvate [cytosol] => D-Mannose 6-phosphate [cytosol] + Pyruvate [cytosol]. D-mannose transport via PEP:Pyr PTS, encoded by unknown genes and g.2647.peg.306 and unknown genes.
- ATP [cytosol] + Water [cytosol] + L-methionyl-L-alanine [extracellular space] => ADP [cytosol] + proton [cytosol] + L-methionyl-L-alanine [cytosol] + hydrogenphosphate [cytosol]. L-methionyl-L-alanine transport via ABC system, encoded by g.2647.peg.576 or g.2647.peg.655 or g.2647.peg.38.
- proton [extracellular space] + L-methionine [extracellular space] <=> proton [cytosol] + L-methionine [cytosol]. L-methionine reversible transport via proton symport, no gene assigned.
- ATP [cytosol] + Water [cytosol] + magnesium [extracellular space] => ADP [cytosol] + proton [cytosol] + magnesium [cytosol] + hydrogenphosphate [cytosol]. magnesium transport via ABC system (EC 3.6.3.2), no gene assigned.
- D-Mannitol [extracellular space] + Phosphoenolpyruvate [cytosol] => D-Mannitol 1-phosphate [cytosol] + Pyruvate [cytosol]. mannitol transport via PEP:Pyr PTS, encoded by unknown genes and g.2647.peg.306 and unknown genes.
- proton [extracellular space] + Mn2+ [extracellular space] => proton [cytosol] + Mn2+ [cytosol]. manganese transport in via proton symport, no gene assigned.
- Nicotinate [extracellular space] => Nicotinate [cytosol]. Uptake of Nicotinic Acid, no gene assigned.
- Ammonium [extracellular space] <=> Ammonium [cytosol]. Transport of Ammonium ion (EC 3.2.1.18), no gene assigned.
- O2 [extracellular space] <=> O2 [cytosol]. O2 Transport (Diffusion), no gene assigned.
- proton [extracellular space] + octadecanoate (n-C18:0) [extracellular space] => proton [cytosol] + octadecanoate (n-C18:0) [cytosol]. Octadecanoate transport via proton symport, no gene assigned.
- ATP [cytosol] + Water [cytosol] + Lead [cytosol] => ADP [cytosol] + proton [cytosol] + Lead [extracellular space] + hydrogenphosphate [cytosol]. Lead (Pb+2) ABC transporter, encoded by g.2647.peg.294.
- proton [extracellular space] + L-phenylalanine [extracellular space] <=> proton [cytosol] + L-phenylalanine [cytosol]. L-phenylalanine reversible transport via proton symport, no gene assigned.
- ATP [cytosol] + Water [cytosol] + hydrogenphosphate [extracellular space] => ADP [cytosol] + proton [cytosol] + 2 hydrogenphosphate [cytosol]. phosphate transport via ABC system (EC 3.6.3.27), encoded by g.2647.peg.95 and unknown gene and g.2647.peg.36 and g.2647.peg.36.
- ATP [cytosol] + Water [cytosol] + (R)-Pantothenate [extracellular space] => ADP [cytosol] + proton [cytosol] + hydrogenphosphate [cytosol] + (R)-Pantothenate [cytosol]. Pantothenate transport via ECF transporter, no gene assigned.
- proton [extracellular space] + L-proline [extracellular space] <=> proton [cytosol] + L-proline [cytosol]. L-Proline Reversible Transport via Proton Symport, no gene assigned.
- ATP [cytosol] + Water [cytosol] + Putrescine [extracellular space] => ADP [cytosol] + proton [cytosol] + hydrogenphosphate [cytosol] + Putrescine [cytosol]. Putrescine-ABC transport (EC 3.6.3.31), encoded by g.2647.peg.373 and unknown genes and g.2647.peg.292 and unknown genes.
- ATP [cytosol] + Water [cytosol] + Ubiquinone-8 [extracellular space] => ADP [cytosol] + proton [cytosol] + hydrogenphosphate [cytosol] + Ubiquinone-8 [cytosol]. Ubiquinone-8 uptake via ABC transporter, no gene assigned.
- proton [extracellular space] + Riboflavin [extracellular space] <=> proton [cytosol] + Riboflavin [cytosol]. riboflavin transport in via proton symport reversible, no gene assigned.
- Phosphoenolpyruvate [cytosol] + Salicin [extracellular space] => Pyruvate [cytosol] + Salicin 6-phosphate [cytosol]. salicin transport via PEP:Pyr PTS, encoded by unknown gene and g.2647.peg.306 and unknown genes.
- Phosphoenolpyruvate [cytosol] + D-glucitol [extracellular space] => Pyruvate [cytosol] + D-Sorbitol 6-phosphate [cytosol]. D sorbitol transport via PEPPyr PTS, encoded by unknown genes and g.2647.peg.306.
- proton [extracellular space] + L-serine [extracellular space] <=> proton [cytosol] + L-serine [cytosol]. L-serine reversible transport via proton symport, no gene assigned.
- ATP [cytosol] + Water [cytosol] + Siroheme [extracellular space] => ADP [cytosol] + proton [cytosol] + hydrogenphosphate [cytosol] + Siroheme [cytosol]. Siroheme transport via ABC system, no gene assigned.
- proton [extracellular space] + sulfate [extracellular space] <=> proton [cytosol] + sulfate [cytosol]. sulfate transport in via proton symport, no gene assigned.
- ATP [cytosol] + Water [cytosol] + Spermidine [extracellular space] => ADP [cytosol] + proton [cytosol] + hydrogenphosphate [cytosol] + Spermidine [cytosol]. spermidine transport via ABC system (EC 3.6.3.31), encoded by unknown genes and g.2647.peg.373 and unknown genes and g.2647.peg.292 and unknown gene.
- proton [extracellular space] + Succinate [extracellular space] <=> proton [cytosol] + Succinate [cytosol]. succinate transport via proton symport, no gene assigned.
- Phosphoenolpyruvate [cytosol] + Sucrose [extracellular space] => Pyruvate [cytosol] + Sucrose 6-phosphate [cytosol]. sucrose transport via PEP:Pyr PTS (EC 2.7.1.69), encoded by unknown genes and g.2647.peg.306 and unknown gene.
- proton [extracellular space] + Thymidine [extracellular space] <=> proton [cytosol] + Thymidine [cytosol]. Thymidine Transport in via Proton Symport Reversible, no gene assigned.
- proton [cytosol] + Thiamin [extracellular space] <=> proton [extracellular space] + Thiamin [cytosol]. Thiamine Transport in via Proton Antiport, no gene assigned.
- proton [extracellular space] + L-threonine [extracellular space] <=> proton [cytosol] + L-threonine [cytosol]. L-threonine reversible transport via proton symport, no gene assigned.
- Phosphoenolpyruvate [cytosol] + Trehalose [extracellular space] => Pyruvate [cytosol] + alpha,alpha-Trehalose 6-phosphate [cytosol]. trehalose transport via PEP:Pyr PTS (EC 2.7.1.69), encoded by g.2647.peg.306 and unknown genes.
- proton [extracellular space] + L-tryptophan [extracellular space] <=> proton [cytosol] + L-tryptophan [cytosol]. L-tryptophan reversible transport via proton symport, no gene assigned.
- proton [extracellular space] + L-tyrosine [extracellular space] <=> proton [cytosol] + L-tyrosine [cytosol]. L-tyrosine reversible transport via proton symport, no gene assigned.
- Urea [extracellular space] <=> Urea [cytosol]. Urea Transport via Facilitate Diffusion, no gene assigned.
- proton [extracellular space] + L-valine [extracellular space] <=> proton [cytosol] + L-valine [cytosol]. L-valine reversible transport via proton symport, no gene assigned.
- ATP [cytosol] + Water [cytosol] + Zinc [extracellular space] => ADP [cytosol] + proton [cytosol] + hydrogenphosphate [cytosol] + Zinc [cytosol]. zinc transport via ABC system (EC 3.6.3.5), no gene assigned.
- Chloride [extracellular space] <=> Chloride [cytosol]. Major Facilitator(MFS) TCDB:2.A.1.14.6, no gene assigned.
- ATP [cytosol] + Cu2+ [extracellular space] + Water [cytosol] => ADP [cytosol] + Cu2+ [cytosol] + proton [cytosol] + hydrogenphosphate [cytosol]. Copper transport via ABC system (EC 3.6.3.4), encoded by g.2647.peg.294.
- ATP [cytosol] + Cu2+ [cytosol] + Water [cytosol] => ADP [cytosol] + Cu2+ [extracellular space] + proton [cytosol] + hydrogenphosphate [cytosol]. Copper export via ATPase (EC 3.6.3, 3.6.3.4), encoded by g.2647.peg.294.
- ATP [cytosol] + Folate [cytosol] + Water [cytosol] => ADP [cytosol] + Folate [extracellular space] + proton [cytosol] + hydrogenphosphate [cytosol]. Folate Transport by ABCa11, encoded by 626095.4.329_25.peg or 626095.4.607_27.peg or 626095.4.615_25.peg.
- Folate [extracellular space] + proton [extracellular space] <=> Folate [cytosol] + proton [cytosol]. Folate Transport via Proton Symport, no gene assigned.
- potassium [extracellular space] <=> potassium [cytosol]. potassium transport via uniport reversible (facilitated diffusion), no gene assigned.
- proton [extracellular space] + potassium [cytosol] => proton [cytosol] + potassium [extracellular space]. potassium proton antiporter irreversible, no gene assigned.

Subsystem: Transport, extracellular